SRR22360833_bin.13 (ParkinsonLab/Chicken_microbiome): UDP-N-acetylmuramoyl-pentapeptide biosynthesis I (meso-diaminopimelate containing)
Organism: an organism or community that the file does not name
10 reactions and 7 genes.

1. glutamate racemase, EC 5.1.1.3
   L-Glutamate <=> D-Glutamate  (cytosol)
   Genes: k141_89279_5205_4441

2. UDP-N-acetylmuramoyl-L-alanine:D-glutamate ligase(ADP-forming), EC 6.3.2.9
   ATP + D-Glutamate + UDP-N-acetylmuramoyl-L-alanine => ADP + H+ + Phosphate + UDP-N-acetylmuramoyl-L-alanyl-D-glutamate  (cytosol)
   Genes: k141_136535_870_1922

3. UDP-N-acetylmuramoyl-L-alanyl-D-glutamate:(L)-meso-2,6-diaminoheptanedioate gamma-ligase (ADP-forming), EC 6.3.2.13
   ATP + UDP-N-acetylmuramoyl-L-alanyl-D-glutamate + meso-2,6-Diaminopimelate => ADP + H+ + Phosphate + UDP-N-acetylmuramoyl-L-alanyl-D-gamma-glutamyl-meso-2-6-diaminopimelate  (cytosol)
   Genes: k141_32991_35_1237

4. UDP-N-acetylmuramoyl-L-alanyl-D-glutamyl-meso-2,6-diaminoheptanedioate:D-alanyl-D-alanine ligase(ADP-forming), EC 6.3.2.10
   ATP + Ala-Ala + UDP-N-acetylmuramoyl-L-alanyl-D-gamma-glutamyl-meso-2-6-diaminopimelate => ADP + H+ + Phosphate + UDP-N-acetylmuramoyl-L-alanyl-D-glutamyl-6-carboxy-L-lysyl-D-alanyl- D-alanine  (cytosol)
   Genes: k141_32991_1359_2645

5. Phosphoenolpyruvate:UDP-N-acetyl-D-glucosamine 1-carboxyvinyl-transferase, EC 2.5.1.7
   Phosphoenolpyruvate + UDP-N-acetylglucosamine => Phosphate + UDP-N-acetylglucosamine enolpyruvate  (cytosol)
   Genes: k141_129627_681_1928

6. UDP-N-acetylmuramate:NADP+ oxidoreductase, EC 1.3.1.98, 1.1.1.158
   H+ + NADH + UDP-N-acetylglucosamine enolpyruvate => NAD + UDP-MurNAc  (cytosol)
   Genes: k141_172569_7228_6383

7. UDP-N-acetylmuramate:L-alanine ligase (ADP-forming), EC 6.3.2.8
   ATP + L-Alanine + UDP-MurNAc => ADP + H+ + Phosphate + UDP-N-acetylmuramoyl-L-alanine  (cytosol)

8. UDP-N-acetylmuramate:NADP+ oxidoreductase, EC 1.3.1.98, 1.1.1.158
   H+ + NADPH + UDP-N-acetylglucosamine enolpyruvate => NADP + UDP-MurNAc  (cytosol)
   Genes: k141_172569_7228_6383

9. D-AlanineD-Alanine ligase (ADP-forming), EC 6.3.2.4
   ATP + 2 D-Alanine => ADP + H+ + Phosphate + Ala-Ala  (cytosol)
   Genes: k141_89279_6292_5186

10. UDP-N-acetylmuramoyl-L-alanyl-D-glutamyl-L-lysine:alanyl-D-alanine ligase (ADP-forming), EC 6.3.2.10
   ATP + Ala-Ala + UDP-N-acetylmuramoyl-L-alanyl-D-glutamyl-L-lysine => ADP + H+ + Phosphate + UDP-N-acetylmuramoyl-L-alanyl-D-glutamyl-L-lysyl-D-alanyl-D-alanine  (cytosol)
   Genes: k141_32991_1359_2645